One subsystem of SRR9274669.asm1 (Gibbons-Lab/2021_microbiome_course_data), a genome-scale metabolic model of an organism or community that the file does not name: 37 reactions and 18 genes.
The model file names no subsystems; reactions are grouped by the subsystem or pathway that their identifiers have in BiGG, VMH, KEGG or MetaCyc, so a group may be only a fragment of its pathway.

- D-Alanyl-D-alanine + H2O -> 2 D-Alanine in the cytosol. D-alanine-D-alanine dipeptidase (EC 3.4.13.22), encoded by k141_247_31. Rhea 20661, 20662; KEGG R07651; MetaNetX MNXR95675.
- L-alanine-D-glutamate <-> L-alanine-L-glutamate in the cytosol. L-alanyl-gamma-glutamate epimerase (EC 5.1.1.20), no gene assigned. Rhea 28394, 28395; KEGG R10938; MetaNetX MNXR95690.
- L-alanine-L-glutamate + H2O -> L-Alanine + L-Glutamate in the cytosol. L-alanyl-gamma-L-glutamate peptidase (EC 3.4.13.18), encoded by k141_108_22 or k141_187_4. Rhea 29335, 29336; MetaNetX MNXR101011.
- H2O + Two disacharide linked murein units, tripeptide crosslinked tetrapeptide (A2pm->D-ala) (middle of chain) -> Two linked disacharide tetrapeptide and tripeptide murein units (uncrosslinked, middle of chain) in the periplasm. Murein D,D-endopeptidase (murein3px4p) (periplasm), encoded by k141_209_16 or k141_264_7 or k141_54_47. MetaNetX MNXR101435.
- Two linked disacharide tetrapeptide and tripeptide murein units (uncrosslinked, middle of chain) -> N-Acetyl-D-glucosamine(anhydrous)N-Acetylmuramyl-tripeptide + N-Acetyl-D-glucosamine(anhydrous)N-Acetylmuramyl-tetrapeptide in the periplasm. Murein lytic transglycosylase (murein4p3p) (periplasm), encoded by k141_114_55 or k141_154_22 or k141_264_10. MetaNetX MNXR143246.
- N-Acetyl-D-glucosamine(anhydrous)N-Acetylmuramyl-tripeptide + H2O -> L-alanine-D-glutamate-meso-2,6-diaminoheptanedioate + N-Acetyl-D-glucosamine(anhydrous)N-Acetylmuramic acid in the periplasm. N-Acetyl-D-glucosamine(anhydrous)N-Acetylmuramyl-tripeptide amidase (periplasm), encoded by k141_262_11. MetaNetX MNXR95543.
- L-alanine-D-glutamate-meso-2,6-diaminoheptanedioate [periplasm] + ATP [cytosol] + H2O [cytosol] -> L-alanine-D-glutamate-meso-2,6-diaminoheptanedioate [cytosol] + ADP [cytosol] + H+ [cytosol] + Phosphate [cytosol]. Tripeptide (LalaDgluMdap) transport via ABC system (periplasm), encoded by k141_34_4. MetaNetX MNXR94970.
- L-alanine-D-glutamate-meso-2,6-diaminoheptanedioate + ATP + UDP-N-acetylmuramate -> ADP + H+ + Phosphate + UDP-N-acetylmuramoyl-L-alanyl-D-gamma-glutamyl-meso-2,6-diaminopimelate in the cytosol. UDP-N-acetylmuramate:L-alanyl-gamma-D-glutamyl-meso-diaminopimelate ligase, encoded by k141_92_59. MetaNetX MNXR143440.
- N-Acetyl-D-glucosamine(anhydrous)N-Acetylmuramic acid [periplasm] + H+ [periplasm] -> N-Acetyl-D-glucosamine(anhydrous)N-Acetylmuramic acid [cytosol] + H+ [cytosol]. GlcNAc-anhMurNAc transport in via proton symport (periplasm), encoded by k141_247_89. MetaNetX MNXR95555.
- N-Acetyl-D-glucosamine(anhydrous)N-Acetylmuramic acid + H2O -> N-Acetyl-D-glucosamine + 1,6-anhydrous-N-Acetylmuramate in the cytosol. N-Acetyl-D-glucosamine(anhydrous)N-Acetylmuramyl beta -1,4-N-acetylglucosaminidase, encoded by k141_121_31. MetaNetX MNXR95550.
- N-Acetyl-D-glucosamine + ATP -> N-Acetyl-D-glucosamine 6-phosphate + ADP + H+ in the cytosol. N-acetylglucosamine kinase (EC 2.7.1.59), encoded by k141_89_183. Rhea 17417, 17418; KEGG R01201; MetaNetX MNXR95249.
- 1,6-anhydrous-N-Acetylmuramate + ATP + H2O -> N-acetylmuramate 6-phosphate + ADP + H+ in the cytosol. 1,6-anhydrous-N-Acetylmuramate kinase, no gene assigned. MetaNetX MNXR95840.
- N-Acetyl-D-glucosamine(anhydrous)N-Acetylmuramyl-tripeptide [periplasm] + H+ [periplasm] -> N-Acetyl-D-glucosamine(anhydrous)N-Acetylmuramyl-tripeptide [cytosol] + H+ [cytosol]. GlcNAc-anhMurNAc tripeptide transport in via proton symport (periplasm), encoded by k141_247_89. MetaNetX MNXR95545.
- N-Acetyl-D-glucosamine(anhydrous)N-Acetylmuramyl-tripeptide + H2O -> L-alanine-D-glutamate-meso-2,6-diaminoheptanedioate + N-Acetyl-D-glucosamine(anhydrous)N-Acetylmuramic acid in the cytosol. N-Acetyl-D-glucosamine(anhydrous)N-Acetylmuramyl-tripeptide amidase, encoded by k141_262_11. MetaNetX MNXR95543.
- N-Acetyl-D-glucosamine(anhydrous)N-Acetylmuramyl-tripeptide + H2O -> N-Acetyl-D-glucosamine + 1,6-anhydrous-N-Acetylmuramyl-tripeptide in the cytosol. N-Acetyl-D-glucosamine(anhydrous)N-Acetylmuramyl-tripeptide beta -1,4-N-acetylglucosaminidase, encoded by k141_121_31. MetaNetX MNXR95544.
- 1,6-anhydrous-N-Acetylmuramyl-tripeptide + H2O -> L-alanine-D-glutamate-meso-2,6-diaminoheptanedioate + 1,6-anhydrous-N-Acetylmuramate in the cytosol. Anhydrous-N-Acetylmuramyl-tripeptide amidase, encoded by k141_262_11. MetaNetX MNXR95792.
- N-Acetyl-D-glucosamine(anhydrous)N-Acetylmuramyl-tetrapeptide + H2O -> L-alanine-D-glutamate-meso-2,6-diaminoheptanedioate-D-alanine + N-Acetyl-D-glucosamine(anhydrous)N-Acetylmuramic acid in the periplasm. N-Acetyl-D-glucosamine(anhydrous)N-Acetylmuramyl-tetrapeptide amidase (periplasm), encoded by k141_262_11. MetaNetX MNXR95546.
- L-alanine-D-glutamate-meso-2,6-diaminoheptanedioate-D-alanine + H2O -> L-alanine-D-glutamate-meso-2,6-diaminoheptanedioate + D-Alanine in the periplasm. Tetrapeptide L,D-carboxypeptidase (periplasm), encoded by k141_54_47. MetaNetX MNXR95049.
- L-alanine-D-glutamate-meso-2,6-diaminoheptanedioate-D-alanine [periplasm] + ATP [cytosol] + H2O [cytosol] -> L-alanine-D-glutamate-meso-2,6-diaminoheptanedioate-D-alanine [cytosol] + ADP [cytosol] + H+ [cytosol] + Phosphate [cytosol]. Tetrapeptide (LalaDgluMdapDala) transport via ABC system (periplasm), encoded by k141_34_4. MetaNetX MNXR95050.
- L-alanine-D-glutamate-meso-2,6-diaminoheptanedioate-D-alanine + H2O -> L-alanine-D-glutamate-meso-2,6-diaminoheptanedioate + D-Alanine in the cytosol. Tetrapeptide L,D-carboxypeptidase, encoded by k141_230_38. MetaNetX MNXR95049.
- L-alanine-D-glutamate-meso-2,6-diaminoheptanedioate-D-alanine + ATP + UDP-N-acetylmuramate -> ADP + H+ + Phosphate + UDP-N-acetylmuramoyl-L-alanyl-D-gamma-glutamyl-meso-2,6-diaminopimelate-D-alanine in the cytosol. UDP-N-acetylmuramate:L-alanyl-gamma-D-glutamyl-meso-diaminopimelate-D-alanine ligase, encoded by k141_92_59. MetaNetX MNXR143441.
- H2O + UDP-N-acetylmuramoyl-L-alanyl-D-gamma-glutamyl-meso-2,6-diaminopimelate-D-alanine -> D-Alanine + UDP-N-acetylmuramoyl-L-alanyl-D-gamma-glutamyl-meso-2,6-diaminopimelate in the cytosol. UDP-N-acetylmuramoyl-L-alanyl-D-gamma-glutamyl-meso-2,6-diaminopimelate-D-alanine L,D-carboxypeptidase, encoded by k141_230_38. MetaNetX MNXR105116.
- N-Acetyl-D-glucosamine(anhydrous)N-Acetylmuramyl-tetrapeptide + H2O -> D-Alanine + N-Acetyl-D-glucosamine(anhydrous)N-Acetylmuramyl-tripeptide in the periplasm. N-Acetyl-D-glucosamine(anhydrous)N-Acetylmuramyl-tetrapeptide L,D-carboxypeptidase (periplasmic), encoded by k141_54_47. MetaNetX MNXR95547.
- N-Acetyl-D-glucosamine(anhydrous)N-Acetylmuramyl-tetrapeptide [periplasm] + H+ [periplasm] -> N-Acetyl-D-glucosamine(anhydrous)N-Acetylmuramyl-tetrapeptide [cytosol] + H+ [cytosol]. GlcNAc-anhMurNAc tetrapeptide transport in via proton symport (periplasm), encoded by k141_247_89. MetaNetX MNXR95549.
- N-Acetyl-D-glucosamine(anhydrous)N-Acetylmuramyl-tetrapeptide + H2O -> L-alanine-D-glutamate-meso-2,6-diaminoheptanedioate-D-alanine + N-Acetyl-D-glucosamine(anhydrous)N-Acetylmuramic acid in the cytosol. N-Acetyl-D-glucosamine(anhydrous)N-Acetylmuramyl-tetrapeptide amidase, encoded by k141_262_11. MetaNetX MNXR95546.
- N-Acetyl-D-glucosamine(anhydrous)N-Acetylmuramyl-tetrapeptide + H2O -> D-Alanine + N-Acetyl-D-glucosamine(anhydrous)N-Acetylmuramyl-tripeptide in the cytosol. N-Acetyl-D-glucosamine(anhydrous)N-Acetylmuramyl-tetrapeptide L,D-carboxypeptidase, encoded by k141_230_38. MetaNetX MNXR95547.
- N-Acetyl-D-glucosamine(anhydrous)N-Acetylmuramyl-tetrapeptide + H2O -> N-Acetyl-D-glucosamine + 1,6-anhydrous-N-Acetylmuramyl-tetrapeptide in the cytosol. N-Acetyl-D-glucosamine(anhydrous)N-Acetylmuramyl-tetrapeptide beta -1,4-N-acetylglucosaminidase, encoded by k141_121_31. MetaNetX MNXR95548.
- 1,6-anhydrous-N-Acetylmuramyl-tetrapeptide + H2O -> L-alanine-D-glutamate-meso-2,6-diaminoheptanedioate-D-alanine + 1,6-anhydrous-N-Acetylmuramate in the cytosol. Anhydrous-N-Acetylmuramyl-tetrapeptide amidase, encoded by k141_262_11. MetaNetX MNXR95793.
- 1,6-anhydrous-N-Acetylmuramyl-tetrapeptide + H2O -> D-Alanine + 1,6-anhydrous-N-Acetylmuramyl-tripeptide in the cytosol. Anhydrous-N-Acetylmuramyl-tetrapeptide L,D-carboxypeptidase, encoded by k141_230_38. MetaNetX MNXR95794.
- H2O + Two disacharide linked murein units, pentapeptide crosslinked tetrapeptide (A2pm->D-ala) (middle of chain) -> Two linked disacharide pentapeptide and tetrapeptide murein units (uncrosslinked, middle of chain) in the periplasm. Murein D,D-endopeptidase (murein5px4p) (periplasm), encoded by k141_209_16 or k141_264_7 or k141_54_47. MetaNetX MNXR101436.
- H2O + Three disacharide linked murein units (tetrapeptide crosslinked tetrapeptide (A2pm->D-ala) & tetrapeptide corsslinked tetrapeptide (A2pm->D-ala)) (middle of chain) -> Three disacharide linked murein units (tetrapeptide crosslinked tetrapeptide (A2pm->D-ala), one uncrosslinked tetrapaptide) (middle of chain) in the periplasm. Murein D,D-endopeptidase (murein4px4px4p) (periplasm), encoded by k141_209_16 or k141_264_7 or k141_54_47. MetaNetX MNXR143211.
- Three disacharide linked murein units (tetrapeptide crosslinked tetrapeptide (A2pm->D-ala), one uncrosslinked tetrapaptide) (middle of chain) -> N-Acetyl-D-glucosamine(anhydrous)N-Acetylmuramyl-tetrapeptide + Two disacharide linked murein units, tetrapeptide corsslinked tetrapeptide (A2pm->D-ala) (middle of chain) in the periplasm. Murein lytic transglycosylase (murein4px4p4p) (periplasm), encoded by k141_114_55 or k141_154_22 or k141_264_10. MetaNetX MNXR143248.
- H2O + Two disacharide linked murein units, tetrapeptide corsslinked tetrapeptide (A2pm->D-ala) (middle of chain) -> Two linked disacharide tetrapeptide murein units (uncrosslinked, middle of chain) in the periplasm. Murein D,D-endopeptidase (murein4px4p) (periplasm), encoded by k141_209_16 or k141_264_7 or k141_54_47. MetaNetX MNXR143210.
- Two linked disacharide tetrapeptide murein units (uncrosslinked, middle of chain) -> 2 N-Acetyl-D-glucosamine(anhydrous)N-Acetylmuramyl-tetrapeptide in the periplasm. Murein lytic transglycosylase (murein4p4p) (periplasm), encoded by k141_114_55 or k141_154_22 or k141_264_10. MetaNetX MNXR143245.
- H2O + Two disacharide linked murein units, tripeptide crosslinked tripeptide (A2pm->A2pm) (middle of chain) -> Two linked disacharide tripeptide murein units (uncrosslinked, middle of chain) in the periplasm. Murein L,D-endopeptidase (murein3px3p) (periplasm), encoded by k141_219_20 or k141_264_7 or k141_57_17. MetaNetX MNXR143242.
- Two linked disacharide tripeptide murein units (uncrosslinked, middle of chain) -> 2 N-Acetyl-D-glucosamine(anhydrous)N-Acetylmuramyl-tripeptide in the periplasm. Murein lytic transglycosylase (murein3p3p) (periplasm), encoded by k141_114_55 or k141_154_22 or k141_264_10. MetaNetX MNXR143247.
- H2O + Two disacharide linked murein units, pentapeptide corsslinked tripeptide (A2pm->A2pm) (middle of chain) -> Two linked disacharide pentapeptide and tripeptide murein units (uncrosslinked, middle of chain) in the periplasm. Murein L,D-endopeptidase (murein5px3p) (periplasm), encoded by k141_219_20 or k141_264_7 or k141_57_17. MetaNetX MNXR143243.

Subsystem: Murein Recycling